AGORA2 Akkermansia sp KLE1798: Purine synthesis
Organism: Akkermansia sp KLE1798
11 reactions and 10 genes.

reaction | equation | compartment | EC | gene rule | PMID
adenylsuccinate lyase | N6-(1,2-Dicarboxyethyl)-AMP <=> AMP + Fumarate | cytosol | 4.3.2.2 | HMPREF3039_RS11155 | -
adenylosuccinate lyase | (S)-2-[5-Amino-1-(5-phospho-D-ribosyl)imidazole-4-carboxamido]succinate <=> 5-Amino-1-(5-Phospho-D-ribosyl)imidazole-4-carboxamide + Fumarate | cytosol | 4.3.2.2 | HMPREF3039_RS11155 | -
Phosphoribosylaminoimidazolecarboxamide Formyltransferase | 10-Formyltetrahydrofolate + 5-Amino-1-(5-Phospho-D-ribosyl)imidazole-4-carboxamide <=> 5-Formamido-1-(5-phospho-D-ribosyl)imidazole-4-carboxamide + 5,6,7,8-Tetrahydrofolate | cytosol | 2.1.2.3 | HMPREF3039_RS06650 and HMPREF3039_RS06650 | -
IMP Cyclohydrolase | Water + IMP <=> 5-Formamido-1-(5-phospho-D-ribosyl)imidazole-4-carboxamide | cytosol | 2.1.2.3, 3.5.4.10 | HMPREF3039_RS06650 and HMPREF3039_RS06650 | -
Glutamine Phosphoribosyldiphosphate Amidotransferase | L-glutamine + Water + 5-Phospho-alpha-D-ribose 1-diphosphate => L-glutamate + Diphosphate + 5-Phospho-beta-D-ribosylamine | cytosol | 2.4.2.14 | HMPREF3039_RS07805 | -
phosphoribosylglycinamide synthetase | ATP + Glycine + 5-Phospho-beta-D-ribosylamine => ADP + N1-(5-Phospho-D-ribosyl)glycinamide + proton + hydrogenphosphate | cytosol | 6.3.4.13 | HMPREF3039_RS01205 | -
phosphoribosylglycinamide formyltransferase, irreversible | 10-Formyltetrahydrofolate + N1-(5-Phospho-D-ribosyl)glycinamide => N2-Formyl-N1-(5-phospho-D-ribosyl)glycinamide + proton + 5,6,7,8-Tetrahydrofolate | cytosol | 2.1.2.2 | HMPREF3039_RS00015 | -
Phosphoribosylformylglycinamidine Synthase | ATP + N2-Formyl-N1-(5-phospho-D-ribosyl)glycinamide + L-glutamine + Water => ADP + 2-(Formamido)-N1-(5-phospho-D-ribosyl)acetamidine + L-glutamate + proton + hydrogenphosphate | cytosol | 6.3.5.3 | HMPREF3039_RS08600 and HMPREF3039_RS08605 and HMPREF3039_RS08605 | -
phosphoribosylaminoimidazole synthase | ATP + 2-(Formamido)-N1-(5-phospho-D-ribosyl)acetamidine => ADP + 5-amino-1-(5-phospho-D-ribosyl)imidazole + 2 proton + hydrogenphosphate | cytosol | 6.3.3.1 | HMPREF3039_RS07800 | -
Phosphoribosylaminoimidazole carboxylase | 5-amino-1-(5-phospho-D-ribosyl)imidazole + ATP + Bicarbonate => 5-amino-1-(5-phospho-D-ribosyl)imidazole-4-carboxylate + ADP + proton + hydrogenphosphate | cytosol | 4.1.1.21 | HMPREF3039_RS13160 and unknown gene | -
phosphoribosylaminoimidazolesuccinocarboxamide synthase | 5-amino-1-(5-phospho-D-ribosyl)imidazole-4-carboxylate + L-aspartate + ATP => (S)-2-[5-Amino-1-(5-phospho-D-ribosyl)imidazole-4-carboxamido]succinate + ADP + proton + hydrogenphosphate | cytosol | 6.3.2.6 | HMPREF3039_RS08615 | -